# ABC transporters - Bdellovibrio bacteriovorus HD100
KEGG pathway bba02010
Organism: Bdellovibrio bacteriovorus HD100 (Prokaryotes > Bacteria > Bdellovibrionota > Bdellovibrio)
Genes are placed on KEGG's reference pathway by orthology. The organism may not use every step.
Class: Environmental Information Processing > Membrane transport

The ATP-binding cassette (ABC) transporters form one of the largest known protein families, and are widespread in bacteria, archaea, and eukaryotes. They couple ATP hydrolysis to active transport of a wide variety of substrates such as ions, sugars, lipids, sterols, peptides, proteins, and drugs. The structure of a prokaryotic ABC transporter usually consists of three components; typically two integral membrane proteins each having six transmembrane segments, two peripheral proteins that bind and hydrolyze ATP, and a periplasmic (or lipoprotein) substrate-binding protein. Many of the genes for the three components form operons as in fact observed in many bacterial and archaeal genomes. On the other hand, in a typical eukaryotic ABC transporter, the membrane spanning protein and the ATP-binding protein are fused, forming a multi-domain protein with the membrane-spanning domain (MSD) and the nucleotide-binding domain (NBD).

[Interactions and regulation (reference wiring, genes placed by orthology)]
* Orthophosphate is linked to the complex of pstB + pstA + pstC + pstS (relation type not given).
* Orthophosphoric monoester is linked to the complex of phnC + phnE + phnD/phoD (relation type not given).
* Lipo-oligosaccharide is linked to the complex of nodI + nodJ (relation type not given).
* Spermidine/Putrescine is linked to the complex of Bd1419 [potA] + potB + potC + potD (relation type not given).
* Thiamine is linked to the complex of thiQ + thiP + thiB (relation type not given).
* Fe3+ is linked to futA (relation type not given).
* Lipoprotein is linked to the complex of lolD + lolC/Bd1774 [lolC_E_F] (relation type not given).
* Lipopolysaccharide is linked to the complex of nrtD + Bd2760 [lptG] + Bd2471 [lptF] (relation type not given).
* Maltose/Maltodextrin is linked to malK (relation type not given).
* Galactose oligosaccharide/Cyclomaltodextrin/Maltodextrin is linked to the complex of malK + malG + malF (relation type not given).
* L-Valine/L-Leucine/L-Isoleucine is linked to the complex of livF + livG + Bd3387 [livM] + Bd3386 [livH] + Bd3385 [livK] (relation type not given).
* Melibiose/Raffinose/Isomaltotriose is linked to malK (relation type not given).
* Mannitol/D-Sorbitol is linked to malK (relation type not given).
* Sucrose/Maltose/alpha,alpha-Trehalose is linked to malK (relation type not given).
* Oligopeptide is linked to the complex of oppC + oppB + oppA (relation type not given).
* Cellobiose is linked to malK (relation type not given).
* alpha-1,5-L-Arabinobiose/alpha-1,5-L-Arabinotriose/alpha-1,5-L-Arabinotetraose is linked to malK (relation type not given).
* Chitobiose is linked to malK (relation type not given).
* Phospholipid is linked to the complex of mkl group (mkl, Bd3412 [mlaF], Bd3121 [mlaF], Bd3806 [mlaF], Bd3807 [mlaF], Bd1769 [mlaF]) + Bd3411 [mlaE] group (Bd3411 [mlaE], Bd3123 [mlaE], Bd3804 [mlaE], Bd3805 [mlaE], Bd1768 [mlaE]) + Bd3413 [mlaD] group (Bd3413 [mlaD], Bd3803 [mlaD], Bd3120 [mlaD], Bd1770 [mlaD]) (relation type not given).
* D-Glucose/D-Mannose is linked to malK (relation type not given).
* Adenosine/Inosine/Uridine is linked to the complex of rbsB + rbsC + rbsA + rbsD (relation type not given).
* AI-2/D-Ribose/D-Xylose is linked to rbsB/Bd1376 [rbsB]/Bd2714 [rbsB] (relation type not given).

[Genes]
* futA (Bd1074): putative iron ABC transporter [K02012]
* thiB (Bd0593): thiamine ABC transporter [K02064]
* thiP (Bd0594): thiamine transport system permease protein ThiP [K02063]
* thiQ (Bd0595): ABC-type thiamine transport protein, ATP-binding [K02062; EC 7.6.2.15]
* potD (Bd1418): InterPro: Bacterial extracellular solute-binding protein family 1; hypothetical protein [K11069]
* potC (Bd1421): spermidine/putrescine transport system permease protein [K11070]
* potB (Bd1420): spermidine/putrescine transport system permease protein [K11071]
* Bd1419: Spermidine/putrescine transport ATP-binding protein potA [K11072; EC 7.6.2.11]
* malK (Bd1225): ABC-type maltose transport, ATP binding protein. [K10112; EC 7.5.2.-]
* malF (Bd1227): maltose/maltodextrin transport permease homologue [K15770, K15771]
* malG (Bd1226): ABC-type Maltose/Maltodextrin permease [K15772]
* Bd3413: ABC transporter substrate binding protein [K02067]
* Bd3803: ABC-type organic solvent resistance transport system substrate-bindin protein [K02067]
* Bd3120: ABC-type organic solvent transporter, solute-binding periplasmic protein. [K02067]
* Bd1770: ABC-type multidrug transport system substrate-binding protein [K02067]
* Bd3411: ABC transporter, permease protein [K02066]
* Bd3123: ABC-type organic solvent resistance transport system permease protein [K02066]
* Bd3804: ABC-type organic solvent resistance transport system, permease protein [K02066]
* Bd3805: ABC-type organic solvent resistance transporter, permease protein. [K02066]
* Bd1768: ABC transporter permease protein [K02066]
* Bd3412: ABC-type organic solvent resistance transport system ATP-binding protein [K02065]
* Bd3121: ABC-type organic solvent transport system ATP-binding protein [K02065]
* Bd3806: ABC-type organic solvent resistance transport system ATP-binding protein [K02065]
* Bd3807: ABC transporter, ATP-binding protein [K02065]
* mkl (Bd0915): putative ribonucleotide transport atp-binding protein. [K02065]
* Bd1769: ABC transporter ATP-binding protein [K02065]
* rbsB (Bd0445): ABC-type transport system substrate-binding protein [K07335]
* rbsD (Bd0443): ABC-type ribose transporter, permease protein [K23535]
* rbsC (Bd0442): sugar ABC transporter, permease protein [K23536]
* rbsA (Bd0444): Sugar ABC transporter, ATP-binding protein [K23537]
* rbsB (Bd2075): D-ribose periplasmic binding protein [K10439]
* Bd1376: putative ribose ABC transporter [K10439]
* Bd2714: ABC-type transporter, periplasmic component. [K10439]
* pstS (Bd1658): Periplasmic phosphate-binding protein of ABC transporter [K02040]
* pstC (Bd1659): Permease protein of phosphate ABC transporter [K02037]
* pstA (Bd1660): phosphate ABC transporter, permease protein [K02038]
* pstB (Bd1661): phosphate transport system ATP-binding protein [K02036; EC 7.3.2.1]
* phnD (Bd0302): Phosphonates-binding protein [K02044]
* phnD (Bd3105): Phosphonates-binding protein [K02044]
* phoD (Bd0859): Alkylphosphonate ABC tranporter [K02044]
* phnE (Bd3103): ABC-type phosphonates transport system permease protein [K02042]
* phnC (Bd3104): phosphonate ABC transporter ATP-binding protein [K02041; EC 7.3.2.2]
* Bd3385: branched-chain amino acid ABC transporter, amino acid-binding protein [K01999]
* Bd3386: branched-chain amino acid ABC transporter, permease protein [K01997]
* Bd3387: branched-chain amino acid ABC transporter, permease protein [K01998]
* livG (Bd3388): branched-chain amino acid transport system [K01995]
* livF (Bd3389): branched-chain amino acid transport system ATP-binding protein [K01996]
* oppA (Bd1972): ABC-type dipeptide/oligopeptide/nickel transport systems [K15580]
* oppB (Bd2710): oligopeptide ABC transporter, permease protein [K15581]
* oppC (Bd2709): oligopeptide transport system permease protein [K15582]
* dppA (Bd0357): ABC-type Dipeptide transport protein, periplasmic [K13893]
* Bd0358: peptide ABC transporter, permease protein [K13894]
* dppC (Bd0360): Dipeptide transport system permease protein [K13895]
* nodJ (Bd0139): ABC transporter, permease protein [K09694]
* nodI (Bd0138): Nod factor export ATP-binding protein I [K09695]
* lolC (Bd1490): Lipoprotein releasing system transmembrane protein [K09808]
* Bd1774: lipoprotein releasing system transmembrane protein [K09808]
* lolD (Bd1491): ABC-type transport, ATP-binding protein [K09810; EC 7.6.2.-]
* Bd2471: predicted permease YjgP/YjgQ family [K07091]
* Bd2760: conserved hypothetical protein [K11720]
* nrtD (Bd0842): ABC-type nitrate transporter, ATPase component [K06861; EC 7.5.2.5]
* ftsX (Bd0166): Cell division protein ftsX; hypothetical protein [K09811]
* ftsE (Bd0165): cell-division ATP-binding protein [K09812]
* ygaD (Bd0158): ABC transporter, nucleotide binding/ATPase protein [K11085; EC 7.5.2.6]
* Bd3098: ABC-type multidrug transporter, ATPase and permease protein [K18890]
* macB (Bd0709): Macrolide specific ABC-type transporter, ATP-binding protein [K05685; EC 7.6.2.-]
